Pathway: Galactose metabolism - Microbacterium sp. BDGP8
KEGG pathway mibd00052
Organism: Microbacterium sp. BDGP8 (Prokaryotes > Bacteria > Actinomycetota > Microbacterium)
Projected from a reference pathway through KEGG orthologs, so not all of it need apply to this organism.
Only part of this genome's gene assignments is listed here.
Class: Metabolism > Carbohydrate metabolism

[Galactose degradation, Leloir pathway, galactose => alpha-D-glucose-1P (module M00632, partly present)]
(1) D-Galactose => alpha-D-Galactose. Reaction R10619.
(2) alpha-D-Galactose => alpha-D-Galactose 1-phosphate. ATP + alpha-D-Galactose <=> ADP + alpha-D-Galactose 1-phosphate (R01092, EC 2.7.1.6). Catalysed by galactokinase: galK (P6897_02735).
(3) alpha-D-Galactose 1-phosphate + UDP-glucose <=> UDP-alpha-D-galactose + D-Glucose 1-phosphate. Reaction R00955.
(4) UDP-alpha-D-galactose <=> UDP-glucose. UDP-glucose <=> UDP-alpha-D-galactose (R00291, EC 5.1.3.2). Catalysed by UDP-glucose 4-epimerase: galE (P6897_02750), galE (P6897_12350).

[Further reactions]
D-Galactose <=> D-Tagatose (R13545, EC 5.3.1.4). Catalysed by L-arabinose isomerase: araA (P6897_03375).
D-Glucose 1-phosphate <=> UDP-glucose. UTP + D-Glucose 1-phosphate <=> Diphosphate + UDP-glucose (R00289, EC 2.7.7.9). Catalysed by UTP--glucose-1-phosphate uridylyltransferase: galU (P6897_09935).
D-Glucose 1-phosphate <=> alpha-D-Glucose 6-phosphate (R00959, EC 5.4.2.2). Catalysed by phosphoglucomutase: pgm (P6897_03000).

[Modules complete in this genome]
UDP-Gal biosynthesis, Gal => UDP-Gal (M00554)
UDP-Galf biosynthesis, UDP-Glc => UDP-Galf (M01004)
